Generated from BioCyc Pathway/Genome Database (SystemsBioinformatics/pub-data): PWY-7199, PWY-7200
Organism: Lactiplantibacillus plantarum WCFS1
12 reactions and 3 genes.

- 2'-deoxycytidine + dTTP → dCMP + dTDP + H+ in the CCO-CYTOSOL. DEOXYCYTIDINE-KINASE-RXN-DEOXYCYTIDINE/TTP//DCMP/TDP/PROTON.35. (EC 2.7.1.74), no gene assigned. BIOCYC: DEOXYCYTIDINE-KINASE-RXN
- 2'-deoxycytidine + CTP → CDP + dCMP + H+ in the CCO-CYTOSOL. DEOXYCYTIDINE-KINASE-RXN-DEOXYCYTIDINE/CTP//DCMP/CDP/PROTON.35. (EC 2.7.1.74), no gene assigned. BIOCYC: DEOXYCYTIDINE-KINASE-RXN
- dUTP + 2'-deoxycytidine → dUDP + dCMP + H+ in the CCO-CYTOSOL. DEOXYCYTIDINE-KINASE-RXN-DEOXYCYTIDINE/DUTP//DCMP/DUDP/PROTON.37. (EC 2.7.1.74), no gene assigned. BIOCYC: DEOXYCYTIDINE-KINASE-RXN
- UTP + 2'-deoxycytidine → dCMP + UDP + H+ in the CCO-CYTOSOL. DEOXYCYTIDINE-KINASE-RXN-DEOXYCYTIDINE/UTP//DCMP/UDP/PROTON.35. (EC 2.7.1.74), no gene assigned. BIOCYC: DEOXYCYTIDINE-KINASE-RXN
- dATP + 2'-deoxycytidine → dCMP + dADP + H+ in the CCO-CYTOSOL. DEOXYCYTIDINE-KINASE-RXN-DEOXYCYTIDINE/DATP//DCMP/DADP/PROTON.37. (EC 2.7.1.74), no gene assigned. BIOCYC: DEOXYCYTIDINE-KINASE-RXN
- ITP + 2'-deoxycytidine → IDP + dCMP + H+ in the CCO-CYTOSOL. DEOXYCYTIDINE-KINASE-RXN-DEOXYCYTIDINE/ITP//DCMP/IDP/PROTON.35. (EC 2.7.1.74), no gene assigned. BIOCYC: DEOXYCYTIDINE-KINASE-RXN
- GTP + 2'-deoxycytidine → GDP + dCMP + H+ in the CCO-CYTOSOL. DEOXYCYTIDINE-KINASE-RXN-DEOXYCYTIDINE/GTP//DCMP/GDP/PROTON.35. (EC 2.7.1.74), no gene assigned. BIOCYC: DEOXYCYTIDINE-KINASE-RXN
- dITP + 2'-deoxycytidine → dIDP + dCMP + H+ in the CCO-CYTOSOL. DEOXYCYTIDINE-KINASE-RXN-DEOXYCYTIDINE/DITP//DCMP/CPD0-2231/PROTON.42. (EC 2.7.1.74), no gene assigned. BIOCYC: DEOXYCYTIDINE-KINASE-RXN
- dCTP + 2'-deoxycytidine → dCDP + dCMP + H+ in the CCO-CYTOSOL. DEOXYCYTIDINE-KINASE-RXN-DEOXYCYTIDINE/DCTP//DCMP/DCDP/PROTON.37. (EC 2.7.1.74), no gene assigned. BIOCYC: DEOXYCYTIDINE-KINASE-RXN
- 2'-deoxycytidine + H+ + H2O → 2'-deoxyuridine + ammonium in the CCO-CYTOSOL. Deoxycytidine aminohydrolase (EC 3.5.4.5), encoded by lp_0696. BIOCYC: CYTIDEAM-RXN
- 2'-deoxyuridine + ATP → dUMP + H+ + ADP in the CCO-CYTOSOL. ATP:deoxyuridine 5'-phosphotransferase (EC 2.7.1.21, 2.7.1.145), encoded by (lp_2379) or (lp_1329). BIOCYC: DURIDKI-RXN
- thymidine + ATP → dTMP + H+ + ADP in the CCO-CYTOSOL. ATP:thymidine 5'-phosphotransferase (EC 2.7.1.21, 2.7.1.145), encoded by (lp_2379) or (lp_1329). BIOCYC: THYKI-RXN

Genes: lp_0696, lp_2379, lp_1329